Arginine and proline metabolism in Streptococcus uberis
Subsystem of 1349.246 (emmamglass/ProbioticsAndWomensHealth), a genome-scale metabolic model of Streptococcus uberis. It holds 20 reactions and 23 genes.
The model file names no subsystems; reactions are grouped by the subsystem or pathway that their identifiers have in BiGG, VMH, KEGG or MetaCyc, so a group may be only a fragment of its pathway.
Gene identifiers with a prefix, such as sik:K710_1923, appear to be sequence matches in KEGG and can belong to other species.

1. Carbamoyl-phosphate:L-ornithine carbamoyltransferase, EC 2.1.3.3
   Ornithine + Carbamoylphosphate -> Citrulline + Phosphate + H+  (cytosol)
   Genes: sik:K710_1923 or sub:SUB1327

2. L-Ornithine Ammonia-Lyase (Cyclizing; L-Proline-Forming), EC 4.3.1.12
   Ornithine -> L-Proline + NH3  (cytosol)
   Genes: car:cauri_1343

3. 1-pyrroline-5-carboxylate reductase, EC 1.5.1.2
   NADP + L-Proline <-> 1-Pyrroline-5-carboxylate + NADPH + 2 H+  (cytosol)
   Genes: fpla:A4U99_07255 or sub:SUB0130

4. 1-pyrroline-5-carboxylate reductase, EC 1.5.1.2
   NAD + L-Proline <-> NADH + 2 H+ + 1-Pyrroline-5-carboxylate  (cytosol)
   Genes: fpla:A4U99_07255 or sub:SUB0130

5. 4-Guanidinobutanamide amidohydrolase, EC 3.5.1.4
   4-Guanidinobutanamide + H2O -> 4-Guanidinobutanoate + NH3  (cytosol)
   Genes: sub:SUB1020 or vei:Veis_0353 or fbt:D770_25305 or lagg:B0E33_10030 or sub:SUB1353

6. HPROa, EC 1.5.1.2
   trans-4-Hydroxy-L-proline + NAD <-> 3-Hydroxy-L-1-pyrroline-5-carboxylate + NADH + 2 H+  (cytosol)
   Genes: fpla:A4U99_07255 or sub:SUB0130

7. L-hydroxyproline dehydrogenase (NADP), EC 1.5.1.2
   NADP + trans-4-Hydroxy-L-proline <-> NADPH + 2 H+ + 3-Hydroxy-L-1-pyrroline-5-carboxylate  (cytosol)
   Genes: fpla:A4U99_07255 or sub:SUB0130

8. L-erythro-4-Hydroxyglutamate:2-oxoglutarate aminotransferase, EC 2.6.1.1, 2.6.1.23
   (2S,4R)-2-amino-4-hydroxypentanedioate + 2-Oxoglutarate <-> (2R)-2-hydroxy-4-oxopentanedioate + L-Glutamate  (cytosol)
   Genes: ter:Tery_0293

9. Amino-Acid N-Acetyltransferase, EC 2.3.1.1
   Acetyl-CoA + L-Glutamate -> N-Acetyl-L-glutamate + CoA + H+  (cytosol)
   Genes: erm:EYR00_09665 or vhr:AL538_02755

10. ATP-L-glutamate 5-phosphotransferase, EC 2.7.2.11
   ATP + L-Glutamate <-> ADP + L-Glutamyl 5-phosphate  (cytosol)
   Genes: sub:SUB1423

11. Glutamate-5-Semialdehyde Dehydrogenase, Glyoxysome, EC 1.2.1.41
   L-Glutamyl 5-phosphate + NADPH + H+ -> L-Glutamate5-semialdehyde + NADP + Phosphate  (cytosol)
   Genes: sub:SUB1422

12. Urea-1-carboxylate amidohydrolase, EC 3.5.1.54
   Allophanate + H2O + 3 H+ -> 2 CO2 + 2 NH3  (cytosol)
   Genes: ndp:E2C04_14660

13. carboxyspermidine carboxy-lyase (spermidine-forming), EC 4.1.1.-, 4.1.1.96
   (2S)-2-amino-5-[(3-aminopropyl)amino]pentanoate + H+ -> Spermidine + CO2  (cytosol)
   Genes: sub:SUB1318

14. carboxynorspermidine carboxy-lyase (norspermidine-forming), EC 4.1.1.-, 4.1.1.96
   (2S)-2-amino-4-[(3-aminopropyl)amino]butanoate + H+ -> Bis(3-aminopropyl)amine + CO2  (cytosol)
   Genes: sub:SUB1318

15. Creatinine amidohydrolase, EC 3.5.2.10
   Creatinine + H2O <-> Creatine  (cytosol)
   Genes: crs:FQB35_12790

16. ARGDC, EC 4.1.1.19
   L-Arginine + H+ <-> Agmatine + CO2  (cytosol)
   Genes: sub:SUB1321

17. AGMATINE-DEIMINASE-RXN, EC 3.5.3.12
   H2O + Agmatine -> NH3 + N-Carbamoylputrescine  (cytosol)
   Genes: sub:SUB1317

18. N-Carbamoylputrescine amidohydrolase, EC 3.5.1.53
   N-Carbamoylputrescine + H2O + 2 H+ -> CO2 + NH3 + Putrescine  (cytosol)
   Genes: sub:SUB1316

19. Acetyl-Coa:Putrescine N-Acetyltransferase, EC 2.3.1.57
   Putrescine + Acetyl-CoA -> N-Acetylputrescine + CoA + H+  (cytosol)
   Genes: acit:HPK19_04870

20. ARGININE-DEIMINASE-RXN, EC 3.5.3.6
   H2O + L-Arginine -> NH3 + Citrulline  (cytosol)
   Genes: sub:SUB1328

Genes: sik:K710_1923, sub:SUB1327, acit:HPK19_04870, car:cauri_1343, sub:SUB1020, vei:Veis_0353, fbt:D770_25305, lagg:B0E33_10030, sub:SUB1353, fpla:A4U99_07255, sub:SUB0130, erm:EYR00_09665, vhr:AL538_02755, ter:Tery_0293, sub:SUB1422, ndp:E2C04_14660, sub:SUB1318, sub:SUB1316, crs:FQB35_12790, sub:SUB1321, sub:SUB1317, sub:SUB1328, sub:SUB1423